A KEGG organism pathway
Organism: Francisella philomiragia subsp. philomiragia ATCC 25015 O#319L (Prokaryotes > Bacteria > other Gammaproteobacteria > Francisella)
The steps and any description are KEGG's general ones. This genome's genes are matched to them by orthology.

Reaction sequence 1:
1. 5-Phospho-alpha-D-ribose 1-diphosphate + L-Glutamine => 5-Phosphoribosylamine. 5-Phosphoribosylamine + Diphosphate + L-Glutamate <=> L-Glutamine + 5-Phospho-alpha-D-ribose 1-diphosphate + H2O (R01072, EC 2.4.2.14). Catalysed by amidophosphoribosyltransferase: purF (BZ13_1127).
2. 5-Phosphoribosylamine => 5'-Phosphoribosylglycinamide. ATP + 5-Phosphoribosylamine + Glycine <=> ADP + Orthophosphate + 5'-Phosphoribosylglycinamide (R04144, EC 6.3.4.13). Catalysed by fusion protein PurCD: purD (BZ13_1636).
3. 5'-Phosphoribosylglycinamide => 5'-Phosphoribosyl-N-formylglycinamide. 10-Formyltetrahydrofolate + 5'-Phosphoribosylglycinamide <=> Tetrahydrofolate + 5'-Phosphoribosyl-N-formylglycinamide (R04325, EC 2.1.2.2). Catalysed by phosphoribosylglycinamide formyltransferase 1: purN (BZ13_1637). Alternatively: Formate + ATP + 5'-Phosphoribosylglycinamide <=> ADP + Orthophosphate + 5'-Phosphoribosyl-N-formylglycinamide (R06974, EC 6.3.1.21). Catalysed by phosphoribosylglycinamide formyltransferase 2: purT (BZ13_1174).
4. 5'-Phosphoribosyl-N-formylglycinamide => 2-(Formamido)-N1-(5'-phosphoribosyl)acetamidine. ATP + 5'-Phosphoribosyl-N-formylglycinamide + L-Glutamine + H2O <=> ADP + Orthophosphate + 2-(Formamido)-N1-(5'-phosphoribosyl)acetamidine + L-Glutamate (R04463, EC 6.3.5.3). Catalysed by phosphoribosylformylglycinamidine synthase: purL (BZ13_1126).
5. 2-(Formamido)-N1-(5'-phosphoribosyl)acetamidine => Aminoimidazole ribotide. ATP + 2-(Formamido)-N1-(5'-phosphoribosyl)acetamidine <=> ADP + Orthophosphate + Aminoimidazole ribotide (R04208, EC 6.3.3.1). Catalysed by phosphoribosylformylglycinamidine cyclo-ligase: purM (BZ13_1635).
6. Aminoimidazole ribotide => 5-Carboxyamino-1-(5-phospho-D-ribosyl)imidazole. ATP + Aminoimidazole ribotide + HCO3- <=> ADP + Orthophosphate + 5-Carboxyamino-1-(5-phospho-D-ribosyl)imidazole (R07404, EC 6.3.4.18). Catalysed by 5-(carboxyamino)imidazole ribonucleotide synthase: purK (BZ13_1640).
7. 5-Carboxyamino-1-(5-phospho-D-ribosyl)imidazole <=> 1-(5-Phospho-D-ribosyl)-5-amino-4-imidazolecarboxylate (R07405, EC 5.4.99.18). Catalysed by 5-(carboxyamino)imidazole ribonucleotide mutase: purE (BZ13_1638).
8. 1-(5-Phospho-D-ribosyl)-5-amino-4-imidazolecarboxylate <=> 1-(5'-Phosphoribosyl)-5-amino-4-(N-succinocarboxamide)-imidazole. ATP + 1-(5-Phospho-D-ribosyl)-5-amino-4-imidazolecarboxylate + L-Aspartate <=> ADP + Orthophosphate + 1-(5'-Phosphoribosyl)-5-amino-4-(N-succinocarboxamide)-imidazole (R04591, EC 6.3.2.6). Catalysed by fusion protein PurCD: purD.
9. 1-(5'-Phosphoribosyl)-5-amino-4-(N-succinocarboxamide)-imidazole <=> 1-(5'-Phosphoribosyl)-5-amino-4-imidazolecarboxamide. 1-(5'-Phosphoribosyl)-5-amino-4-(N-succinocarboxamide)-imidazole <=> Fumarate + 1-(5'-Phosphoribosyl)-5-amino-4-imidazolecarboxamide (R04559, EC 4.3.2.2). Catalysed by adenylosuccinate lyase: purB (BZ13_1121).
10. 1-(5'-Phosphoribosyl)-5-amino-4-imidazolecarboxamide => 1-(5'-Phosphoribosyl)-5-formamido-4-imidazolecarboxamide. 10-Formyltetrahydrofolate + 1-(5'-Phosphoribosyl)-5-amino-4-imidazolecarboxamide <=> Tetrahydrofolate + 1-(5'-Phosphoribosyl)-5-formamido-4-imidazolecarboxamide (R04560, EC 2.1.2.3). Catalysed by phosphoribosylaminoimidazolecarboxamide formyltransferase / IMP cyclohydrolase: purH (BZ13_1378).
11. 1-(5'-Phosphoribosyl)-5-formamido-4-imidazolecarboxamide <=> IMP. IMP + H2O <=> 1-(5'-Phosphoribosyl)-5-formamido-4-imidazolecarboxamide (R01127, EC 3.5.4.10). Catalysed by phosphoribosylaminoimidazolecarboxamide formyltransferase / IMP cyclohydrolase: purH.

Reaction sequence 2:
1. IMP => Xanthosine 5'-phosphate. IMP + NAD+ + H2O <=> Xanthosine 5'-phosphate + NADH + H+ (R01130, EC 1.1.1.205). Catalysed by IMP dehydrogenase: guaB (BZ13_1915).
2. Xanthosine 5'-phosphate => GMP. ATP + Xanthosine 5'-phosphate + Ammonia <=> AMP + Diphosphate + GMP (R01230, EC 6.3.5.2). Catalysed by GMP synthase (glutamine-hydrolysing): guaA (BZ13_277). Alternatively: ATP + Xanthosine 5'-phosphate + L-Glutamine + H2O <=> AMP + Diphosphate + GMP + L-Glutamate (R01231, EC 6.3.5.2). Catalysed by GMP synthase (glutamine-hydrolysing): guaA.
3. GMP <=> GDP. ATP + GMP <=> ADP + GDP (R00332, EC 2.7.4.8). Catalysed by guanylate kinase: gmk (BZ13_152).
4. GDP <=> GTP. ATP + GDP <=> ADP + GTP (R00330, EC 2.7.4.6). Catalysed by nucleoside-diphosphate kinase: BZ13_1479.

Reaction sequence 3:
1. IMP => N6-(1,2-Dicarboxyethyl)-AMP. GTP + IMP + L-Aspartate <=> GDP + Orthophosphate + N6-(1,2-Dicarboxyethyl)-AMP (R01135, EC 6.3.4.4). Catalysed by adenylosuccinate synthase: purA (BZ13_1379).
2. N6-(1,2-Dicarboxyethyl)-AMP => AMP. N6-(1,2-Dicarboxyethyl)-AMP <=> Fumarate + AMP (R01083, EC 4.3.2.2). Catalysed by adenylosuccinate lyase: purB.
3. AMP <=> ADP. ATP + AMP <=> 2 ADP (R00127, EC 2.7.4.3). Catalysed by adenylate kinase: BZ13_95.
4. ADP <=> ATP. ATP + NDP <=> ADP + Nucleoside triphosphate (R00331, EC 2.7.4.6). Catalysed by nucleoside-diphosphate kinase: BZ13_1479.

Reaction sequence 4:
1. ADP => dADP. dADP + Thioredoxin disulfide + H2O <=> Thioredoxin + ADP (R02017, EC 1.17.4.1). Catalysed by ribonucleoside-diphosphate reductase alpha chain: BZ13_372; ribonucleoside-diphosphate reductase beta chain: BZ13_374.
2. dADP <=> dATP. ATP + dADP <=> ADP + dATP (R01137, EC 2.7.4.6). Catalysed by nucleoside-diphosphate kinase: BZ13_1479.
3. New starting compound: GDP => dGDP. dGDP + Thioredoxin disulfide + H2O <=> GDP + Thioredoxin (R02019, EC 1.17.4.1). Catalysed by ribonucleoside-diphosphate reductase alpha chain: BZ13_372; ribonucleoside-diphosphate reductase beta chain: BZ13_374.
4. dGDP <=> dGTP. ATP + dGDP <=> ADP + dGTP (R01857, EC 2.7.4.6). Catalysed by nucleoside-diphosphate kinase: BZ13_1479.
5. New starting compound: CDP => dCDP. dCDP + Thioredoxin disulfide + H2O <=> Thioredoxin + CDP (R02024, EC 1.17.4.1). Catalysed by ribonucleoside-diphosphate reductase alpha chain: BZ13_372; ribonucleoside-diphosphate reductase beta chain: BZ13_374.
6. dCDP => dCTP. ATP + dCDP <=> ADP + dCTP (R02326, EC 2.7.4.6). Catalysed by nucleoside-diphosphate kinase: BZ13_1479.
7. New starting compound: UDP => dUDP. dUDP + Thioredoxin disulfide + H2O <=> Thioredoxin + UDP (R02018, EC 1.17.4.1). Catalysed by ribonucleoside-diphosphate reductase alpha chain: BZ13_372; ribonucleoside-diphosphate reductase beta chain: BZ13_374.
8. dUDP => dUTP. ATP + dUDP <=> ADP + dUTP (R02331, EC 2.7.4.6). Catalysed by nucleoside-diphosphate kinase: BZ13_1479.

Reaction sequence 5 (genes listed for only part of it):
1. GMP => Guanosine. Reaction R01227. No gene is listed for this step.
2. Guanosine <=> Guanine. Guanosine + Orthophosphate <=> Guanine + alpha-D-Ribose 1-phosphate (R02147, EC 2.4.2.1). Catalysed by purine-nucleoside phosphorylase: deoD (BZ13_1923); purine-nucleoside/S-methyl-5'-thioadenosine phosphorylase / adenosine deaminase: BZ13_70.
3. Guanine => Xanthine. Guanine + H2O <=> Xanthine + Ammonia (R01676, EC 3.5.4.3). Catalysed by guanine deaminase: guaD (BZ13_711).
4. Xanthine => Urate. Reaction R02103 or R02107. No gene is listed for this step.

Further reactions:
  Adenosine => Inosine. Adenosine + H2O <=> Inosine + Ammonia (R01560, EC 3.5.4.4). Catalysed by purine-nucleoside/S-methyl-5'-thioadenosine phosphorylase / adenosine deaminase: BZ13_70.
  Inosine <=> Hypoxanthine. Inosine + Orthophosphate <=> Hypoxanthine + alpha-D-Ribose 1-phosphate (R01863, EC 2.4.2.1). Catalysed by purine-nucleoside phosphorylase: deoD; purine-nucleoside/S-methyl-5'-thioadenosine phosphorylase / adenosine deaminase: BZ13_70.
  5-Hydroxyisourate => 5-Hydroxy-2-oxo-4-ureido-2,5-dihydro-1H-imidazole-5-carboxylate. 5-Hydroxyisourate + H2O <=> 5-Hydroxy-2-oxo-4-ureido-2,5-dihydro-1H-imidazole-5-carboxylate (R06601, EC 3.5.2.17). Catalysed by 5-hydroxyisourate hydrolase: BZ13_669.
  D-Ribose 5-phosphate => 5-Phospho-alpha-D-ribose 1-diphosphate. ATP + D-Ribose 5-phosphate <=> AMP + 5-Phospho-alpha-D-ribose 1-diphosphate (R01049, EC 2.7.6.1). Catalysed by ribose-phosphate pyrophosphokinase: prs (BZ13_411).
  1-(5'-Phosphoribosyl)-5-amino-4-imidazolecarboxamide <=> 5-Amino-4-imidazolecarboxyamide. 1-(5'-Phosphoribosyl)-5-amino-4-imidazolecarboxamide + Diphosphate <=> 5-Amino-4-imidazolecarboxyamide + 5-Phospho-alpha-D-ribose 1-diphosphate (R04378, EC 2.4.2.7). Catalysed by adenine phosphoribosyltransferase: apt (BZ13_1054).
  Adenine => Hypoxanthine. Adenine + H2O <=> Hypoxanthine + Ammonia (R01244, EC 3.5.4.2). Catalysed by adenine deaminase: add (BZ13_1879).
  Hypoxanthine => IMP. IMP + Diphosphate <=> Hypoxanthine + 5-Phospho-alpha-D-ribose 1-diphosphate (R01132, EC 2.4.2.8). Catalysed by hypoxanthine phosphoribosyltransferase: hpt (BZ13_1380).
  Adenine <=> Deoxyadenosine. Deoxyadenosine + Orthophosphate <=> Adenine + 2-Deoxy-D-ribose 1-phosphate (R02557, EC 2.4.2.1). Catalysed by purine-nucleoside phosphorylase: deoD.
  dAMP <=> dADP. ATP + dAMP <=> ADP + dADP (R01547, EC 2.7.4.3). Catalysed by adenylate kinase: BZ13_95.
  Deoxyinosine <=> Hypoxanthine. Deoxyinosine + Orthophosphate <=> Hypoxanthine + 2-Deoxy-D-ribose 1-phosphate (R02748, EC 2.4.2.1). Catalysed by purine-nucleoside phosphorylase: deoD.
  AMP <=> Adenine. AMP + Diphosphate <=> Adenine + 5-Phospho-alpha-D-ribose 1-diphosphate (R00190, EC 2.4.2.7). Catalysed by adenine phosphoribosyltransferase: apt.
  Adenosine <=> Adenine. Adenosine + Orthophosphate <=> Adenine + alpha-D-Ribose 1-phosphate (R01561, EC 2.4.2.1). Catalysed by purine-nucleoside phosphorylase: deoD; purine-nucleoside/S-methyl-5'-thioadenosine phosphorylase / adenosine deaminase: BZ13_70.
  Xanthine => Xanthosine 5'-phosphate. Xanthosine 5'-phosphate + Diphosphate <=> Xanthine + 5-Phospho-alpha-D-ribose 1-diphosphate (R02142, EC 2.4.2.8). Catalysed by hypoxanthine phosphoribosyltransferase: hpt.
  Xanthosine <=> Xanthine. Xanthosine + Orthophosphate <=> Xanthine + alpha-D-Ribose 1-phosphate (R02297, EC 2.4.2.1). Catalysed by purine-nucleoside phosphorylase: deoD.
  P1,P4-Bis(5'-adenosyl)tetraphosphate => ADP. P1,P4-Bis(5'-adenosyl)tetraphosphate + H2O <=> 2 ADP (R00125, EC 3.6.1.41). Catalysed by bis(5'-nucleosyl)-tetraphosphatase (symmetrical): apaH (BZ13_1795).
  Guanine => GMP. GMP + Diphosphate <=> Guanine + 5-Phospho-alpha-D-ribose 1-diphosphate (R01229, EC 2.4.2.8). Catalysed by hypoxanthine phosphoribosyltransferase: hpt.
  dGTP => dGMP. dGTP + H2O <=> dGMP + Diphosphate (R01855, EC 3.6.1.-). Catalysed by XTP/dITP diphosphohydrolase: rdgB (BZ13_798).
  dGMP <=> dGDP. ATP + dGMP <=> ADP + dGDP (R02090, EC 2.7.4.8). Catalysed by guanylate kinase: gmk.
  N6-Succino-2-amino-2'-deoxyadenylate => dZMP. N6-Succino-2-amino-2'-deoxyadenylate <=> dZMP + Fumarate (R12851, EC 4.3.2.2). Catalysed by adenylosuccinate lyase: purB.
  dZMP => dZDP. dZMP + ATP <=> dZDP + ADP (R12852, EC 2.7.4.8). Catalysed by guanylate kinase: gmk.
  dZDP => dZTP. dZDP + ATP <=> dZTP + ADP (R12853, EC 2.7.4.6). Catalysed by nucleoside-diphosphate kinase: BZ13_1479.
  Deoxyguanosine <=> Guanine. Deoxyguanosine + Orthophosphate <=> Guanine + 2-Deoxy-D-ribose 1-phosphate (R01969, EC 2.4.2.1). Catalysed by purine-nucleoside phosphorylase: deoD.
  dGTP => Deoxyguanosine. dGTP + H2O <=> Deoxyguanosine + Triphosphate (R01856, EC 3.1.5.1). Catalysed by dGTPase: dgt (BZ13_1869).
  GTP => Guanosine 3'-diphosphate 5'-triphosphate. ATP + GTP <=> AMP + Guanosine 3'-diphosphate 5'-triphosphate (R00429, EC 2.7.6.5). Catalysed by GTP pyrophosphokinase: BZ13_901; GTP diphosphokinase / guanosine-3',5'-bis(diphosphate) 3'-diphosphatase: BZ13_492.
  Guanosine 3'-diphosphate 5'-triphosphate <=> Guanosine 3',5'-bis(diphosphate). Guanosine 3'-diphosphate 5'-triphosphate + H2O <=> Guanosine 3',5'-bis(diphosphate) + Orthophosphate (R03409, EC 3.6.1.11, 3.6.1.40). Catalysed by exopolyphosphatase / guanosine-5'-triphosphate,3'-diphosphate pyrophosphatase: BZ13_729.
  Guanosine 3',5'-bis(diphosphate) <=> GDP. Guanosine 3',5'-bis(diphosphate) + H2O <=> GDP + Diphosphate (R00336, EC 3.1.7.2). Catalysed by GTP diphosphokinase / guanosine-3',5'-bis(diphosphate) 3'-diphosphatase: BZ13_492.
  IDP <=> ITP. ATP + IDP <=> ADP + ITP (R00722, EC 2.7.4.6). Catalysed by nucleoside-diphosphate kinase: BZ13_1479.
  ITP => IMP. ITP + H2O <=> IMP + Diphosphate (R00720, EC 3.6.1.66). Catalysed by XTP/dITP diphosphohydrolase: rdgB.
  alpha-D-Ribose 1-phosphate <=> D-Ribose 5-phosphate (R01057, EC 5.4.2.2). Catalysed by phosphoglucomutase: BZ13_1746.
  XTP => Xanthosine 5'-phosphate. XTP + H2O <=> Xanthosine 5'-phosphate + Diphosphate (R02720, EC 3.6.1.66). Catalysed by XTP/dITP diphosphohydrolase: rdgB.
  dIDP <=> dITP. ATP + dIDP <=> ADP + dITP (R03530, EC 2.7.4.6). Catalysed by nucleoside-diphosphate kinase: BZ13_1479.
  dITP => 2'-Deoxyinosine 5'-phosphate. dITP + H2O <=> 2'-Deoxyinosine 5'-phosphate + Diphosphate (R03531, EC 3.6.1.66). Catalysed by XTP/dITP diphosphohydrolase: rdgB.
  Sulfate => Adenylyl sulfate. ATP + Sulfate <=> Diphosphate + Adenylyl sulfate (R00529, EC 2.7.7.4). Catalysed by sulfate adenylyltransferase subunit 1: cysN (BZ13_835); sulfate adenylyltransferase subunit 2: cysD (BZ13_837).
  Adenylyl sulfate => 3'-Phosphoadenylyl sulfate. ATP + Adenylyl sulfate <=> ADP + 3'-Phosphoadenylyl sulfate (R00509, EC 2.7.1.25). Catalysed by adenylylsulfate kinase: cysC (BZ13_833).

Name of this pathway: Purine metabolism - Francisella philomiragia subsp. philomiragia ATCC 25015 O#319L
KEGG pathway fpt00230
Class: Metabolism > Nucleotide metabolism

Modules complete in this genome:
  De novo purine biosynthesis, PRPP + glutamine => IMP (M00048)
  Adenine ribonucleotide biosynthesis, IMP => ADP,ATP (M00049)
  Guanine ribonucleotide biosynthesis, IMP => GDP,GTP (M00050)
  Deoxyribonucleotide biosynthesis, ADP/GDP/CDP/UDP => dATP/dGTP/dCTP/dUTP (M00053)
  PRPP biosynthesis, ribose-5P => PRPP (M00005)
